One subsystem of HOP92 (SysBioChalmers/EnzymeConstrained_humanModels), a genome-scale metabolic model of Homo sapiens: 1846 reactions and 344 genes (part 5 of 10).

662. HMR_5903
   arginine [cytosol] + isoleucine [extracellular] + Na+ [extracellular] -> arginine [extracellular] + isoleucine [cytosol] + Na+ [cytosol]
   Genes: SLC7A6
   Evidence: PMID 14770309, 14770310

663. HMR_6308
   arginine [cytosol] + ornithine [mitochondria] + H+ [inner mitochondria] -> arginine [mitochondria] + H+ [mitochondria] + ornithine [cytosol]
   Genes: SLC25A15
   Evidence: PMID 14598172

664. HMR_6324
   arginine [mitochondria] + H+ [cytosol] -> arginine [cytosol] + H+ [mitochondria]
   Genes: SLC25A15
   Evidence: PMID 14598172, 8132483

665. HMR_6323
   arginine [cytosol] + H+ [inner mitochondria] -> arginine [mitochondria] + H+ [mitochondria]
   Genes: SLC25A15
   Evidence: PMID 14598172, 18406340

666. Arginine Mitochondrial Transport via Ornithine Carrier, EC 4.3.2.1
   arginine [cytosol] + H+ [mitochondria] <-> arginine [mitochondria] + H+ [cytosol]
   Genes: SLC25A15
   Evidence: PMID 14598172

667. Transport of Alanine by Y+Lat1 Or Y+Lat2 with Symporter of H
   alanine [extracellular] + arginine [cytosol] + H+ [extracellular] -> alanine [cytosol] + arginine [extracellular] + H+ [cytosol]
   Genes: (SLC7A6 and SLC3A2) or (SLC7A7 and SLC3A2)
   Evidence: PMID 11546643, 18195088

668. Transport of Glutamine by Y+Lat1 Or Y+Lat2 with Symporter of H
   arginine [cytosol] + glutamine [extracellular] + H+ [extracellular] -> arginine [extracellular] + glutamine [cytosol] + H+ [cytosol]
   Genes: (SLC7A6 and SLC3A2) or (SLC7A7 and SLC3A2)
   Evidence: PMID 11546643, 18195088

669. Transport of Leucine by Y+Lat1 Or Y+Lat2 with Symporter of H
   arginine [cytosol] + H+ [extracellular] + leucine [extracellular] -> arginine [extracellular] + H+ [cytosol] + leucine [cytosol]
   Genes: (SLC7A6 and SLC3A2) or (SLC7A7 and SLC3A2)
   Evidence: PMID 11546643, 18195088

670. HMR_6317
   citrulline [mitochondria] + ornithine [cytosol] + H+ [inner mitochondria] -> citrulline [cytosol] + H+ [mitochondria] + ornithine [mitochondria]
   Genes: SLC25A15
   Evidence: PMID 14598172

671. HMR_5831
   citrulline [cytosol] + glycine [extracellular] + Na+ [extracellular] -> citrulline [extracellular] + glycine [cytosol] + Na+ [cytosol]
   Genes: SLC7A6
   Evidence: PMID 14770309, 14770310

672. HMR_5836
   alanine [extracellular] + citrulline [cytosol] + Na+ [extracellular] -> alanine [cytosol] + citrulline [extracellular] + Na+ [cytosol]
   Genes: SLC7A6
   Evidence: PMID 14770309, 14770310

673. HMR_5841
   citrulline [cytosol] + glutamine [extracellular] + Na+ [extracellular] -> citrulline [extracellular] + glutamine [cytosol] + Na+ [cytosol]
   Genes: SLC7A6
   Evidence: PMID 14770309, 14770310

674. HMR_5871
   citrulline [cytosol] + cysteine [extracellular] + Na+ [extracellular] -> citrulline [extracellular] + cysteine [cytosol] + Na+ [cytosol]
   Genes: SLC7A6
   Evidence: PMID 14770309, 14770310

675. HMR_5876
   citrulline [cytosol] + leucine [extracellular] + Na+ [extracellular] -> citrulline [extracellular] + leucine [cytosol] + Na+ [cytosol]
   Genes: SLC7A6
   Evidence: PMID 14770309, 14770310

676. HMR_5886
   asparagine [extracellular] + citrulline [cytosol] + Na+ [extracellular] -> asparagine [cytosol] + citrulline [extracellular] + Na+ [cytosol]
   Genes: SLC7A6
   Evidence: PMID 14770309, 14770310

677. HMR_5901
   citrulline [cytosol] + homoserine [extracellular] + Na+ [extracellular] -> citrulline [extracellular] + homoserine [cytosol] + Na+ [cytosol]
   Genes: SLC7A6
   Evidence: PMID 14770309, 14770310

678. HMR_5906
   citrulline [cytosol] + isoleucine [extracellular] + Na+ [extracellular] -> citrulline [extracellular] + isoleucine [cytosol] + Na+ [cytosol]
   Genes: SLC7A6
   Evidence: PMID 14770309, 14770310

679. HMR_6318
   citrulline [cytosol] + H+ [cytosol] + ornithine [mitochondria] -> citrulline [mitochondria] + H+ [mitochondria] + ornithine [cytosol]
   Genes: SLC25A15
   Evidence: PMID 14598172

680. HMR_6327
   citrulline [mitochondria] + H+ [inner mitochondria] -> citrulline [cytosol] + H+ [mitochondria]
   Genes: SLC25A15
   Evidence: PMID 14598172, 8132483

681. Citrulline Mitochondrial Transport via Proton Antiport, EC 3.2.1.14
   citrulline [mitochondria] <-> citrulline [cytosol]
   Genes: SLC25A15
   Evidence: PMID 14598172

682. HMR_9595
   chloride [extracellular] + leucine [extracellular] + 2 Na+ [extracellular] -> chloride [cytosol] + leucine [cytosol] + 2 Na+ [cytosol]
   Genes: SLC6A9 or SLC6A14

683. HMR_9594
   chloride [extracellular] + isoleucine [extracellular] + 2 Na+ [extracellular] -> chloride [cytosol] + isoleucine [cytosol] + 2 Na+ [cytosol]
   Genes: SLC6A9 or SLC6A14

684. HMR_6379
   homoserine [extracellular] + Na+ [extracellular] -> homoserine [cytosol] + Na+ [cytosol]
   Genes: SLC7A2 or SLC7A1
   Evidence: PMID 12845534, 10823827, 11452978, 15632147

685. HMR_6383
   H+ [cytosol] + homoserine [extracellular] + Na+ [extracellular] -> H+ [extracellular] + homoserine [cytosol] + Na+ [cytosol]
   Genes: SLC7A2 or SLC7A1
   Evidence: PMID 12845534

686. HMR_6380
   glutamine [extracellular] + H+ [cytosol] + Na+ [extracellular] -> glutamine [cytosol] + H+ [extracellular] + Na+ [cytosol]
   Genes: SLC38A5 or SLC38A1 or SLC38A2 or SLC38A4 or SLC6A14
   Evidence: PMID 12845534

687. HMR_3850
   sarcosine [cytosol] <-> sarcosine [peroxisome]

688. HMR_6371
   glycine [extracellular] + H+ [extracellular] -> glycine [cytosol] + H+ [cytosol]
   Genes: SLC36A1 or SLC36A4
   Evidence: PMID 12748860

689. HMR_9606
   glycine [extracellular] + H+ [cytosol] + Na+ [extracellular] -> glycine [cytosol] + H+ [extracellular] + Na+ [cytosol]
   Genes: SLC38A5

690. HMR_9616
   chloride [extracellular] + glycine [extracellular] + Na+ [extracellular] -> chloride [cytosol] + glycine [cytosol] + Na+ [cytosol]
   Genes: SLC6A9

691. HMR_6377
   cysteine [extracellular] + Na+ [extracellular] -> cysteine [cytosol] + Na+ [cytosol]
   Genes: SLC1A5 or SLC1A4 or SLC38A4 or SLC6A14
   Evidence: PMID 12845534, 10823827, 11452978, 15632147

692. HMR_9599
   chloride [extracellular] + cysteine [extracellular] + 2 Na+ [extracellular] -> chloride [cytosol] + cysteine [cytosol] + 2 Na+ [cytosol]
   Genes: SLC6A9 or SLC6A14

693. HMR_6382
   asparagine [extracellular] + H+ [cytosol] + Na+ [extracellular] -> asparagine [cytosol] + H+ [extracellular] + Na+ [cytosol]
   Genes: SLC38A5 or SLC38A1 or SLC38A2 or SLC38A4 or SLC6A14
   Evidence: PMID 12845534

694. HMR_6372
   alanine [extracellular] + H+ [extracellular] -> alanine [cytosol] + H+ [cytosol]
   Genes: SLC36A1 or SLC36A4
   Evidence: PMID 12748860

695. HMR_9591
   alanine [extracellular] + chloride [extracellular] + 2 Na+ [extracellular] -> alanine [cytosol] + chloride [cytosol] + 2 Na+ [cytosol]
   Genes: SLC6A9 or SLC6A14

696. HMR 9605
   alanine [extracellular] + H+ [cytosol] + Na+ [extracellular] -> alanine [cytosol] + H+ [extracellular] + Na+ [cytosol]
   Genes: SLC38A5

697. Transport of Hydroxy-Proline
   alanine [extracellular] + Na+ [extracellular] + trans-4-hydroxy-L-proline [cytosol] -> alanine [cytosol] + Na+ [cytosol] + trans-4-hydroxy-L-proline [extracellular]
   Genes: SLC1A4
   Evidence: PMID 14502423, 17475673

698. HMR_6525
   chloride [extracellular] + HCO3- [cytosol] -> chloride [cytosol] + HCO3- [extracellular]
   Genes: CELSR3 or SLC4A3 or SLC4A2

699. HMR_6526
   2 chloride [extracellular] + Na+ [extracellular] + NH4+ [extracellular] -> 2 chloride [cytosol] + Na+ [cytosol] + NH4+ [cytosol]
   Genes: SLC12A2

700. HMR_6527
   chloride [extracellular] + NH4+ [extracellular] -> chloride [cytosol] + NH4+ [cytosol]
   Genes: SLC12A7 or SLC12A4 or SLC12A6

701. HMR_6531
   2 chloride [extracellular] + oxalate [cytosol] -> 2 chloride [cytosol] + oxalate [extracellular]
   Genes: SLC26A6

702. HMR_7902
   2 HCO3- [cytosol] + oxalate [extracellular] -> 2 HCO3- [extracellular] + oxalate [cytosol]
   Genes: SLC26A1 or SLC26A2

703. HMR_8736
   oxalate [cytosol] + 2 sulfate [extracellular] -> oxalate [extracellular] + 2 sulfate [cytosol]
   Genes: SLC26A6

704. HMR_4863
   succinate [cytosol] + sulfate [mitochondria] <-> succinate [mitochondria] + sulfate [cytosol]
   Genes: SLC25A10
   Evidence: PMID 14598172, 10585886, 4424886, 4441366, 5099217, 8329439

705. HMR_4851
   AKG [cytosol] + succinate [mitochondria] <-> AKG [mitochondria] + succinate [cytosol]
   Genes: SLC25A10
   Evidence: PMID 14598172, 17173541, 18406340, 10585886, 4424886, 4441366, 5099217, 8329439

706. HMR_4852
   AKG [cytosol] + malate [mitochondria] <-> AKG [mitochondria] + malate [cytosol]
   Genes: SLC25A11
   Evidence: PMID 14598172, 17173541, 18406340, 10585886, 4424886, 4441366, 5099217, 8329439

707. HMR_6286
   AKG [mitochondria] + citrate [cytosol] + H+ [cytosol] -> AKG [cytosol] + citrate [mitochondria] + H+ [mitochondria]
   Genes: SLC25A1
   Evidence: PMID 14598172

708. HMR_6014
   AKG [cytosol] + pyruvate [extracellular] <-> AKG [extracellular] + pyruvate [cytosol]
   Genes: SLC16A7 or SLC16A3 or SLC16A1 or SLC16A4 or SLC16A5
   Evidence: PMID 12739169

709. HMR_4933
   AKG [extracellular] + Na+ [extracellular] -> AKG [cytosol] + Na+ [cytosol]
   Genes: SLC25A19
   Evidence: PMID 11287335, 11327718

710. HMR_6022
   acetate [extracellular] + AKG [cytosol] <-> acetate [cytosol] + AKG [extracellular]
   Genes: SLC16A7 or SLC16A3 or SLC16A1 or SLC16A4 or SLC16A5
   Evidence: PMID 12739169

711. HMR_6001
   acetate [cytosol] + acetoacetate [extracellular] <-> acetate [extracellular] + acetoacetate [cytosol]
   Genes: SLC16A7 or SLC16A3 or SLC16A1 or SLC16A4 or SLC16A5
   Evidence: PMID 12739169

712. HMR_4935
   acetate [extracellular] + H+ [extracellular] -> acetate [cytosol] + H+ [cytosol]
   Genes: SLC16A7 or SLC16A3 or SLC16A1 or SLC16A4 or SLC16A5
   Evidence: PMID 12107270, 12739169, 12829793, 17173541, 17245649, 18305372, 18375207, 8476015, 8557697, 9651205, 9786900

713. HMR_6008
   2-hydroxybutyrate [cytosol] + acetate [extracellular] <-> 2-hydroxybutyrate [extracellular] + acetate [cytosol]
   Genes: SLC16A7 or SLC16A3 or SLC16A1 or SLC16A4 or SLC16A5
   Evidence: PMID 12739169

714. HMR_6006
   2-hydroxybutyrate [cytosol] + acetoacetate [extracellular] <-> 2-hydroxybutyrate [extracellular] + acetoacetate [cytosol]
   Genes: SLC16A7 or SLC16A3 or SLC16A1 or SLC16A4 or SLC16A5
   Evidence: PMID 12739169

715. HMR_6007
   2-hydroxybutyrate [cytosol] + pyruvate [extracellular] <-> 2-hydroxybutyrate [extracellular] + pyruvate [cytosol]
   Genes: SLC16A7 or SLC16A3 or SLC16A1 or SLC16A4 or SLC16A5
   Evidence: PMID 12739169

716. HMR_6009
   2-hydroxybutyrate [cytosol] + formate [extracellular] <-> 2-hydroxybutyrate [extracellular] + formate [cytosol]
   Genes: SLC16A7 or SLC16A3 or SLC16A1 or SLC16A4 or SLC16A5
   Evidence: PMID 12739169

717. HMR_6010
   2-hydroxybutyrate [cytosol] + propanoate [extracellular] <-> 2-hydroxybutyrate [extracellular] + propanoate [cytosol]
   Genes: SLC16A7 or SLC16A3 or SLC16A1 or SLC16A4 or SLC16A5
   Evidence: PMID 12739169

718. HMR_6011
   2-hydroxybutyrate [cytosol] + L-lactate [extracellular] <-> 2-hydroxybutyrate [extracellular] + L-lactate [cytosol]
   Genes: SLC16A7 or SLC16A3 or SLC16A1 or SLC16A4 or SLC16A5
   Evidence: PMID 12739169

719. HMR_6012
   2-hydroxybutyrate [cytosol] + butyrate [extracellular] <-> 2-hydroxybutyrate [extracellular] + butyrate [cytosol]
   Genes: SLC16A7 or SLC16A3 or SLC16A1 or SLC16A4 or SLC16A5
   Evidence: PMID 12739169

720. HMR_6013
   2-hydroxybutyrate [cytosol] + retinoate [extracellular] <-> 2-hydroxybutyrate [extracellular] + retinoate [cytosol]
   Genes: SLC16A7 or SLC16A3 or SLC16A1 or SLC16A4 or SLC16A5
   Evidence: PMID 12739169

721. HMR_6030
   2-hydroxybutyrate [cytosol] + AKG [extracellular] <-> 2-hydroxybutyrate [extracellular] + AKG [cytosol]
   Genes: SLC16A7 or SLC16A3 or SLC16A1 or SLC16A4 or SLC16A5
   Evidence: PMID 12739169

722. HMR_6054
   (R)-3-hydroxybutanoate [cytosol] + 2-hydroxybutyrate [extracellular] <-> (R)-3-hydroxybutanoate [extracellular] + 2-hydroxybutyrate [cytosol]
   Genes: SLC16A7 or SLC16A3 or SLC16A1 or SLC16A4 or SLC16A5
   Evidence: PMID 12739169

723. HMR_5018
   (R)-3-hydroxybutanoate [extracellular] + H+ [extracellular] -> (R)-3-hydroxybutanoate [cytosol] + H+ [cytosol]
   Genes: SLC16A7 or SLC16A3 or SLC16A1 or SLC16A4 or SLC16A5
   Evidence: PMID 12739169, 18305372

724. HMR_6021
   (R)-3-hydroxybutanoate [cytosol] + pyruvate [extracellular] <-> (R)-3-hydroxybutanoate [extracellular] + pyruvate [cytosol]
   Genes: SLC16A7 or SLC16A3 or SLC16A1 or SLC16A4 or SLC16A5
   Evidence: PMID 12739169

725. HMR_6029
   (R)-3-hydroxybutanoate [cytosol] + AKG [extracellular] <-> (R)-3-hydroxybutanoate [extracellular] + AKG [cytosol]
   Genes: SLC16A7 or SLC16A3 or SLC16A1 or SLC16A4 or SLC16A5
   Evidence: PMID 12739169

726. HMR_6036
   (R)-3-hydroxybutanoate [cytosol] + acetate [extracellular] <-> (R)-3-hydroxybutanoate [extracellular] + acetate [cytosol]
   Genes: SLC16A7 or SLC16A3 or SLC16A1 or SLC16A4 or SLC16A5
   Evidence: PMID 12739169

727. HMR_6041
   (R)-3-hydroxybutanoate [cytosol] + formate [extracellular] <-> (R)-3-hydroxybutanoate [extracellular] + formate [cytosol]
   Genes: SLC16A7 or SLC16A3 or SLC16A1 or SLC16A4 or SLC16A5
   Evidence: PMID 12739169

728. HMR_6045
   (R)-3-hydroxybutanoate [cytosol] + propanoate [extracellular] <-> (R)-3-hydroxybutanoate [extracellular] + propanoate [cytosol]
   Genes: SLC16A7 or SLC16A3 or SLC16A1 or SLC16A4 or SLC16A5
   Evidence: PMID 12739169

729. HMR_6047
   (R)-3-hydroxybutanoate [cytosol] + acetoacetate [extracellular] <-> (R)-3-hydroxybutanoate [extracellular] + acetoacetate [cytosol]
   Genes: SLC16A7 or SLC16A3 or SLC16A1 or SLC16A4 or SLC16A5
   Evidence: PMID 12739169

730. HMR_6050
   (R)-3-hydroxybutanoate [cytosol] + L-lactate [extracellular] <-> (R)-3-hydroxybutanoate [extracellular] + L-lactate [cytosol]
   Genes: SLC16A7 or SLC16A3 or SLC16A1 or SLC16A4 or SLC16A5
   Evidence: PMID 12739169

731. HMR_6052
   (R)-3-hydroxybutanoate [cytosol] + butyrate [extracellular] <-> (R)-3-hydroxybutanoate [extracellular] + butyrate [cytosol]
   Genes: SLC16A7 or SLC16A3 or SLC16A1 or SLC16A4 or SLC16A5
   Evidence: PMID 12739169

732. HMR_6053
   (R)-3-hydroxybutanoate [cytosol] + retinoate [extracellular] <-> (R)-3-hydroxybutanoate [extracellular] + retinoate [cytosol]
   Genes: SLC16A7 or SLC16A3 or SLC16A1 or SLC16A4 or SLC16A5
   Evidence: PMID 12739169

733. HMR_6005
   acetoacetate [cytosol] + retinoate [extracellular] <-> acetoacetate [extracellular] + retinoate [cytosol]
   Genes: SLC16A7 or SLC16A3 or SLC16A1 or SLC16A4 or SLC16A5
   Evidence: PMID 12739169

734. HMR_4976
   acetoacetate [extracellular] + H+ [extracellular] -> acetoacetate [cytosol] + H+ [cytosol]
   Genes: SLC16A7 or SLC16A3 or SLC16A1 or SLC16A4 or SLC16A5
   Evidence: PMID 12107270, 12739169, 12829793, 17173541, 17245649, 18305372, 18375207, 8476015, 8557697, 9786900

735. HMR_6000
   acetoacetate [cytosol] + pyruvate [extracellular] <-> acetoacetate [extracellular] + pyruvate [cytosol]
   Genes: SLC16A7 or SLC16A3 or SLC16A1 or SLC16A4 or SLC16A5
   Evidence: PMID 12739169

736. HMR_6002
   acetoacetate [cytosol] + formate [extracellular] <-> acetoacetate [extracellular] + formate [cytosol]
   Genes: SLC16A7 or SLC16A3 or SLC16A1 or SLC16A4 or SLC16A5
   Evidence: PMID 12739169

737. HMR_6003
   acetoacetate [cytosol] + propanoate [extracellular] <-> acetoacetate [extracellular] + propanoate [cytosol]
   Genes: SLC16A7 or SLC16A3 or SLC16A1 or SLC16A4 or SLC16A5
   Evidence: PMID 12739169

738. HMR_6004
   acetoacetate [extracellular] + L-lactate [cytosol] <-> acetoacetate [cytosol] + L-lactate [extracellular]
   Genes: SLC16A7 or SLC16A3 or SLC16A1 or SLC16A4 or SLC16A5
   Evidence: PMID 12739169

739. HMR_6025
   acetoacetate [extracellular] + AKG [cytosol] <-> acetoacetate [cytosol] + AKG [extracellular]
   Genes: SLC16A7 or SLC16A3 or SLC16A1 or SLC16A4 or SLC16A5
   Evidence: PMID 12739169

740. HMR_6046
   acetoacetate [cytosol] + butyrate [extracellular] <-> acetoacetate [extracellular] + butyrate [cytosol]
   Genes: SLC16A7 or SLC16A3 or SLC16A1 or SLC16A4 or SLC16A5
   Evidence: PMID 12739169

741. HMR_0155
   butyrate [extracellular] <-> butyrate [cytosol]
   Genes: FABP3 or SLC27A1 or CD36 or SLC27A3 or FABP5 or SLC27A4 or FABP6

742. HMR_6019
   butyrate [cytosol] + pyruvate [extracellular] <-> butyrate [extracellular] + pyruvate [cytosol]
   Genes: SLC16A7 or SLC16A3 or SLC16A1 or SLC16A4 or SLC16A5
   Evidence: PMID 12739169

743. HMR_6027
   AKG [cytosol] + butyrate [extracellular] <-> AKG [extracellular] + butyrate [cytosol]
   Genes: SLC16A7 or SLC16A3 or SLC16A1 or SLC16A4 or SLC16A5
   Evidence: PMID 12739169

744. HMR_5992
   AKG [extracellular] + 3 Na+ [extracellular] -> AKG [cytosol] + 3 Na+ [cytosol]
   Genes: SLC13A3
   Evidence: PMID 12739168, 12915942

745. HMR_6023
   AKG [cytosol] + formate [extracellular] <-> AKG [extracellular] + formate [cytosol]
   Genes: SLC16A7 or SLC16A3 or SLC16A1 or SLC16A4 or SLC16A5
   Evidence: PMID 12739169

746. HMR_6024
   AKG [cytosol] + propanoate [extracellular] <-> AKG [extracellular] + propanoate [cytosol]
   Genes: SLC16A7 or SLC16A3 or SLC16A1 or SLC16A4 or SLC16A5
   Evidence: PMID 12739169

747. HMR_6026
   AKG [cytosol] + L-lactate [extracellular] <-> AKG [extracellular] + L-lactate [cytosol]
   Genes: SLC16A7 or SLC16A3 or SLC16A1 or SLC16A4 or SLC16A5
   Evidence: PMID 12739169

748. HMR_6028
   AKG [cytosol] + retinoate [extracellular] <-> AKG [extracellular] + retinoate [cytosol]
   Genes: SLC16A7 or SLC16A3 or SLC16A1 or SLC16A4 or SLC16A5
   Evidence: PMID 12739169

749. HMR_6020
   pyruvate [cytosol] + retinoate [extracellular] <-> pyruvate [extracellular] + retinoate [cytosol]
   Genes: SLC16A7 or SLC16A3 or SLC16A1 or SLC16A4 or SLC16A5
   Evidence: PMID 12739169

750. HMR_4928
   H+ [extracellular] + pyruvate [extracellular] -> H+ [cytosol] + pyruvate [cytosol]
   Genes: SLC16A7 or SLC16A3 or SLC16A1 or SLC16A4 or SLC16A5
   Evidence: PMID 12739169, 18305372

751. HMR_6015
   acetate [cytosol] + pyruvate [extracellular] <-> acetate [extracellular] + pyruvate [cytosol]
   Genes: SLC16A7 or SLC16A3 or SLC16A1 or SLC16A4 or SLC16A5
   Evidence: PMID 12739169

752. HMR_6031
   acetate [cytosol] + formate [extracellular] <-> acetate [extracellular] + formate [cytosol]
   Genes: SLC16A7 or SLC16A3 or SLC16A1 or SLC16A4 or SLC16A5
   Evidence: PMID 12739169

753. HMR_6032
   acetate [cytosol] + propanoate [extracellular] <-> acetate [extracellular] + propanoate [cytosol]
   Genes: SLC16A7 or SLC16A3 or SLC16A1 or SLC16A4 or SLC16A5
   Evidence: PMID 12739169

754. HMR_6033
   acetate [extracellular] + L-lactate [cytosol] <-> acetate [cytosol] + L-lactate [extracellular]
   Genes: SLC16A7 or SLC16A3 or SLC16A1 or SLC16A4 or SLC16A5
   Evidence: PMID 12739169

755. HMR_6034
   acetate [cytosol] + butyrate [extracellular] <-> acetate [extracellular] + butyrate [cytosol]
   Genes: SLC16A7 or SLC16A3 or SLC16A1 or SLC16A4 or SLC16A5
   Evidence: PMID 12739169

756. HMR_6035
   acetate [cytosol] + retinoate [extracellular] <-> acetate [extracellular] + retinoate [cytosol]
   Genes: SLC16A7 or SLC16A3 or SLC16A1 or SLC16A4 or SLC16A5
   Evidence: PMID 12739169

757. HMR_6040
   formate [cytosol] + retinoate [extracellular] <-> formate [extracellular] + retinoate [cytosol]
   Genes: SLC16A7 or SLC16A3 or SLC16A1 or SLC16A4 or SLC16A5
   Evidence: PMID 12739169

758. HMR_6016
   formate [cytosol] + pyruvate [extracellular] <-> formate [extracellular] + pyruvate [cytosol]
   Genes: SLC16A7 or SLC16A3 or SLC16A1 or SLC16A4 or SLC16A5
   Evidence: PMID 12739169

759. HMR_6037
   formate [cytosol] + propanoate [extracellular] <-> formate [extracellular] + propanoate [cytosol]
   Genes: SLC16A7 or SLC16A3 or SLC16A1 or SLC16A4 or SLC16A5
   Evidence: PMID 12739169

760. HMR_6038
   formate [extracellular] + L-lactate [cytosol] <-> formate [cytosol] + L-lactate [extracellular]
   Genes: SLC16A7 or SLC16A3 or SLC16A1 or SLC16A4 or SLC16A5
   Evidence: PMID 12739169

761. HMR_6039
   butyrate [cytosol] + formate [extracellular] <-> butyrate [extracellular] + formate [cytosol]
   Genes: SLC16A7 or SLC16A3 or SLC16A1 or SLC16A4 or SLC16A5
   Evidence: PMID 12739169

762. HMR_6043
   butyrate [cytosol] + propanoate [extracellular] <-> butyrate [extracellular] + propanoate [cytosol]
   Genes: SLC16A7 or SLC16A3 or SLC16A1 or SLC16A4 or SLC16A5
   Evidence: PMID 12739169

763. HMR_6048
   butyrate [extracellular] + L-lactate [cytosol] <-> butyrate [cytosol] + L-lactate [extracellular]
   Genes: SLC16A7 or SLC16A3 or SLC16A1 or SLC16A4 or SLC16A5
   Evidence: PMID 12739169

764. HMR_6051
   butyrate [cytosol] + retinoate [extracellular] <-> butyrate [extracellular] + retinoate [cytosol]
   Genes: SLC16A7 or SLC16A3 or SLC16A1 or SLC16A4 or SLC16A5
   Evidence: PMID 12739169

765. Butyrate Transport via Proton Symport, Reversible
   butyrate [extracellular] + H+ [extracellular] <-> butyrate [cytosol] + H+ [cytosol]
   Genes: SLC16A1
   Evidence: PMID 10510291, 11827462, 12739169, 7835905, 8476015, 9508842, 9649795, 9824713

766. Butyrate Mitochondrial Transport via Proton Symport, Reversible
   butyrate [cytosol] + H+ [cytosol] <-> H+ [mitochondria] + butyrate [mitochondria]
   Genes: SLC16A1

767. HMR_6044
   propanoate [cytosol] + retinoate [extracellular] <-> propanoate [extracellular] + retinoate [cytosol]
   Genes: SLC16A7 or SLC16A3 or SLC16A1 or SLC16A4 or SLC16A5
   Evidence: PMID 12739169

768. HMR_6017
   propanoate [cytosol] + pyruvate [extracellular] <-> propanoate [extracellular] + pyruvate [cytosol]
   Genes: SLC16A7 or SLC16A3 or SLC16A1 or SLC16A4 or SLC16A5
   Evidence: PMID 12739169

769. HMR_6042
   L-lactate [cytosol] + propanoate [extracellular] <-> L-lactate [extracellular] + propanoate [cytosol]
   Genes: SLC16A7 or SLC16A3 or SLC16A1 or SLC16A4 or SLC16A5
   Evidence: PMID 12739169

770. HMR_5998
   H+ [extracellular] + L-lactate [extracellular] -> H+ [cytosol] + L-lactate [cytosol]
   Genes: SLC16A7 or SLC16A3 or SLC16A1 or SLC16A4 or SLC16A5
   Evidence: PMID 12739169, 18305372

771. HMR_6018
   L-lactate [cytosol] + pyruvate [extracellular] <-> L-lactate [extracellular] + pyruvate [cytosol]
   Genes: SLC16A7 or SLC16A3 or SLC16A1 or SLC16A4 or SLC16A5
   Evidence: PMID 12739169

772. HMR_6049
   L-lactate [cytosol] + retinoate [extracellular] <-> L-lactate [extracellular] + retinoate [cytosol]
   Genes: SLC16A7 or SLC16A3 or SLC16A1 or SLC16A4 or SLC16A5
   Evidence: PMID 12739169

773. HMR_4926
   H+ [cytosol] + pyruvate [cytosol] -> H+ [mitochondria] + pyruvate [mitochondria]
   Genes: MPC1 or MPC2
   Evidence: PMID 12739169, 18305372

774. HMR_4930
   H+ [cytosol] + pyruvate [cytosol] <-> H+ [peroxisome] + pyruvate [peroxisome]
   Genes: SLC16A7 or SLC16A3 or SLC16A1 or SLC16A4 or SLC16A5
   Evidence: PMID 12739169, 18305372

775. HMR_5411
   H+ [cytosol] + L-lactate [cytosol] <-> H+ [mitochondria] + L-lactate [mitochondria]
   Genes: SLC16A1
   Evidence: PMID 12811560, 18305372

776. HMR_3007
   H+ [cytosol] + L-lactate [cytosol] <-> H+ [peroxisome] + L-lactate [peroxisome]
   Genes: SLC16A1
   Evidence: PMID 12739169, 18305372

777. HMR_8670
   2 chloride [extracellular] + formate [cytosol] -> 2 chloride [cytosol] + formate [extracellular]
   Genes: SLC26A6

778. HMR_4944
   formate [cytosol] <-> formate [mitochondria]
   Genes: SLC19A1
   Evidence: PMID 11300510, 16171773, 18288723, 3768436, 911815

779. HMR_4942
   formate [cytosol] <-> formate [endoplasmic reticulum]
   Genes: SLC19A1
   Evidence: PMID 11300510, 16171773, 18288723, 3768436, 911815

780. HMR_5292
   acetate [cytosol] <-> acetate [mitochondria]
   Genes: SLC16A12 or SLC16A9 or SLC16A13
   Evidence: PMID 11004451, 911815

781. HMR_8496
   acetate [cytosol] <-> acetate [Golgi apparatus]
   Genes: SLC16A12 or SLC16A9 or SLC16A13

782. HMR_6330
   AKG [cytosol] + Pi [mitochondria] <-> AKG [mitochondria] + Pi [cytosol]
   Genes: SLC25A10
   Evidence: PMID 14598172, 10585886, 4424886, 4441366, 5099217, 8329439

783. HMR_6289
   AKG [mitochondria] + H+ [cytosol] + isocitrate [cytosol] -> AKG [cytosol] + H+ [mitochondria] + isocitrate [mitochondria]
   Genes: SLC25A1
   Evidence: PMID 14598172

784. HMR_6391
   AKG [cytosol] + GSH [mitochondria] <-> AKG [mitochondria] + GSH [cytosol]
   Genes: SLC25A11
   Evidence: PMID 15845418

785. HMR_6293
   AKG [mitochondria] + cis-aconitate [cytosol] + H+ [cytosol] -> AKG [cytosol] + cis-aconitate [mitochondria] + H+ [mitochondria]
   Genes: SLC25A1
   Evidence: PMID 14598172

786. HMR_0713
   AKG [cytosol] + isocitrate [peroxisome] -> AKG [peroxisome] + isocitrate [cytosol]
   Genes: HIF1A
   Evidence: PMID 16919238, 14598172, 18406340, 8132483, 17173541

787. HMR_4972
   citrate [cytosol] + isocitrate [mitochondria] <-> citrate [mitochondria] + isocitrate [cytosol]
   Genes: SLC25A1
   Evidence: PMID 14598172

788. HMR 4964
   citrate [mitochondria] + H+ [mitochondria] + malate [cytosol] -> citrate [cytosol] + H+ [cytosol] + malate [mitochondria]
   Genes: SLC25A1
   Evidence: PMID 14598172, 18406340, 8132483, 16919238, 17173541

789. HMR_4971
   citrate [mitochondria] + PEP [cytosol] <-> citrate [cytosol] + PEP [mitochondria]
   Genes: SLC25A1
   Evidence: PMID 14598172

790. HMR_6276
   cis-aconitate [cytosol] + citrate [mitochondria] <-> cis-aconitate [mitochondria] + citrate [cytosol]
   Genes: SLC25A1
   Evidence: PMID 14598172

791. HMR_6277
   cis-aconitate [cytosol] + isocitrate [mitochondria] <-> cis-aconitate [mitochondria] + isocitrate [cytosol]
   Genes: SLC25A1
   Evidence: PMID 14598172

792. HMR_6298
   cis-aconitate [mitochondria] + PEP [cytosol] <-> cis-aconitate [cytosol] + PEP [mitochondria]
   Genes: SLC25A1
   Evidence: PMID 14598172

793. HMR_6294
   cis-aconitate [cytosol] + H+ [cytosol] + succinate [mitochondria] -> cis-aconitate [mitochondria] + H+ [mitochondria] + succinate [cytosol]
   Genes: SLC25A1
   Evidence: PMID 14598172

794. Mitochondrial Carrier (Mc) Tcdb:2.A.29.7.2
   AKG [cytosol] + cis-aconitate [mitochondria] <-> AKG [mitochondria] + cis-aconitate [cytosol]
   Genes: SLC25A1
   Evidence: PMID 14598172, 16919238, 17173541, 18406340, 8132483

795. Mitochondrial Carrier (Mc) Tcdb:2.A.29.7.2
   AKG [cytosol] + isocitrate [mitochondria] <-> AKG [mitochondria] + isocitrate [cytosol]
   Genes: SLC25A1
   Evidence: PMID 14598172, 16919238, 17173541, 18406340, 8132483

796. Mitochondrial Carrier (Mc) Tcdb:2.A.29.7.2
   AKG [cytosol] + citrate [mitochondria] <-> AKG [mitochondria] + citrate [cytosol]
   Genes: SLC25A1
   Evidence: PMID 14598172, 16919238, 17173541, 18406340, 8132483

797. HMR_6287
   citrate [cytosol] + H+ [cytosol] + succinate [mitochondria] -> citrate [mitochondria] + H+ [mitochondria] + succinate [cytosol]
   Genes: SLC25A1
   Evidence: PMID 14598172

798. Citrate Transport, Mitochondrial, EC 4.2.1.56
   citrate [cytosol] + malate [mitochondria] <-> citrate [mitochondria] + malate [cytosol]
   Genes: SLC25A1
   Evidence: PMID 14598172

799. Mitochondrial Carrier (Mc) Tcdb:2.A.29.7.2
   citrate [cytosol] + succinate [mitochondria] <-> citrate [mitochondria] + succinate [cytosol]
   Genes: SLC25A1
   Evidence: PMID 14598172, 16919238, 17173541, 18406340, 8132483

800. Mitochondrial Carrier (Mc) Tcdb:2.A.29.7.2
   citrate [mitochondria] + oxalate [cytosol] <-> citrate [cytosol] + oxalate [mitochondria]
   Genes: SLC25A1
   Evidence: PMID 14598172, 16919238, 17173541, 18406340, 8132483

801. HMR_6288
   citrate [cytosol] + H+ [cytosol] + oxalate [mitochondria] -> citrate [mitochondria] + H+ [mitochondria] + oxalate [cytosol]
   Genes: SLC25A1
   Evidence: PMID 14598172

802. HMR_6331
   oxalate [mitochondria] + Pi [cytosol] <-> oxalate [cytosol] + Pi [mitochondria]
   Genes: SLC25A10
   Evidence: PMID 14598172, 10585886, 4424886, 4441366, 5099217, 8329439

803. Mitochondrial Carrier (Mc) Tcdb:2.A.29.7.2
   isocitrate [mitochondria] + oxalate [cytosol] <-> isocitrate [cytosol] + oxalate [mitochondria]
   Genes: SLC25A1
   Evidence: PMID 14598172, 16919238, 17173541, 18406340, 8132483

804. HMR_6290
   H+ [cytosol] + isocitrate [cytosol] + succinate [mitochondria] -> H+ [mitochondria] + isocitrate [mitochondria] + succinate [cytosol]
   Genes: SLC25A1
   Evidence: PMID 14598172

805. HMR_6297
   isocitrate [mitochondria] + PEP [cytosol] <-> isocitrate [cytosol] + PEP [mitochondria]
   Genes: SLC25A1
   Evidence: PMID 14598172

806. HMR_6291
   H+ [cytosol] + isocitrate [cytosol] + malate [mitochondria] -> H+ [mitochondria] + isocitrate [mitochondria] + malate [cytosol]
   Genes: SLC25A1
   Evidence: PMID 14598172

807. Mitochondrial Carrier (Mc) Tcdb:2.A.29.7.2
   isocitrate [mitochondria] + malate [cytosol] <-> isocitrate [cytosol] + malate [mitochondria]
   Genes: SLC25A1
   Evidence: PMID 14598172, 16919238, 17173541, 18406340, 8132483

808. HMR_6292
   H+ [cytosol] + isocitrate [cytosol] + oxalate [mitochondria] -> H+ [mitochondria] + isocitrate [mitochondria] + oxalate [cytosol]
   Genes: SLC25A1
   Evidence: PMID 14598172

809. Mitochondrial Carrier (Mc) Tcdb:2.A.29.7.2
   isocitrate [mitochondria] + succinate [cytosol] <-> isocitrate [cytosol] + succinate [mitochondria]
   Genes: SLC25A1
   Evidence: PMID 14598172, 16919238, 17173541, 18406340, 8132483

810. HMR_6986
   isocitrate [cytosol] <-> isocitrate [peroxisome]

811. HMR_4854
   fumarate [cytosol] + succinate [mitochondria] <-> fumarate [mitochondria] + succinate [cytosol]
   Genes: SLC25A10
   Evidence: PMID 14598172, 17173541, 18406340, 10585886, 4424886, 4441366, 5099217, 8329439

812. HMR_3971
   fumarate [mitochondria] + Pi [cytosol] <-> fumarate [cytosol] + Pi [mitochondria]
   Genes: SLC25A10

813. HMR_4855
   fumarate [cytosol] + malate [mitochondria] <-> fumarate [mitochondria] + malate [cytosol]
   Genes: SLC25A11
   Evidence: PMID 14598172, 17173541, 18406340, 10585886, 4424886, 4441366, 5099217, 8329439

814. HMR_6521
   fumarate [cytosol] + thiosulfate [mitochondria] <-> fumarate [mitochondria] + thiosulfate [cytosol]
   Genes: SLC25A10

815. HMR_8741
   fumarate [cytosol] + sulfite [mitochondria] <-> fumarate [mitochondria] + sulfite [cytosol]
   Genes: SLC25A10

816. HMR_8742
   fumarate [cytosol] + sulfate [mitochondria] <-> fumarate [mitochondria] + sulfate [cytosol]
   Genes: SLC25A10

817. HMR_4867
   malate [cytosol] + sulfate [mitochondria] <-> malate [mitochondria] + sulfate [cytosol]
   Genes: SLC25A10
   Evidence: PMID 14598172, 10585886, 4424886, 4441366, 5099217, 8329439

818. HMR_4865
   malate [mitochondria] + Pi [cytosol] <-> malate [cytosol] + Pi [mitochondria]
   Genes: SLC25A10
   Evidence: PMID 14598172, 10585886, 4424886, 4441366, 5099217, 8329439

819. HMR_4868
   malate [cytosol] + sulfite [mitochondria] <-> malate [mitochondria] + sulfite [cytosol]
   Genes: SLC25A10
   Evidence: PMID 14598172, 10585886, 4424886, 4441366, 5099217, 8329439

820. HMR_6295
   cis-aconitate [cytosol] + H+ [cytosol] + malate [mitochondria] -> cis-aconitate [mitochondria] + H+ [mitochondria] + malate [cytosol]
   Genes: SLC25A1
   Evidence: PMID 14598172

821. Mitochondrial Carrier (Mc) Tcdb:2.A.29.7.2
   cis-aconitate [mitochondria] + succinate [cytosol] <-> cis-aconitate [cytosol] + succinate [mitochondria]
   Genes: SLC25A1
   Evidence: PMID 14598172, 16919238, 17173541, 18406340, 8132483

822. HMR_6296
   cis-aconitate [cytosol] + H+ [cytosol] + oxalate [mitochondria] -> cis-aconitate [mitochondria] + H+ [mitochondria] + oxalate [cytosol]
   Genes: SLC25A1
   Evidence: PMID 14598172

823. Mitochondrial Carrier (Mc) Tcdb:2.A.29.7.2
   cis-aconitate [mitochondria] + malate [cytosol] <-> cis-aconitate [cytosol] + malate [mitochondria]
   Genes: SLC25A1
   Evidence: PMID 14598172, 16919238, 17173541, 18406340, 8132483

824. Mitochondrial Carrier (Mc) Tcdb:2.A.29.7.2
   cis-aconitate [mitochondria] + oxalate [cytosol] <-> cis-aconitate [cytosol] + oxalate [mitochondria]
   Genes: SLC25A1
   Evidence: PMID 14598172, 16919238, 17173541, 18406340, 8132483

825. HMR_6522
   malate [cytosol] + thiosulfate [mitochondria] <-> malate [mitochondria] + thiosulfate [cytosol]
   Genes: SLC25A10

826. HMR_4862
   Pi [cytosol] + succinate [mitochondria] <-> Pi [mitochondria] + succinate [cytosol]
   Genes: SLC25A10
   Evidence: PMID 14598172, 10585886, 4424886, 4441366, 5099217, 8329439

827. HMR_4864
   succinate [cytosol] + sulfite [mitochondria] <-> succinate [mitochondria] + sulfite [cytosol]
   Genes: SLC25A10
   Evidence: PMID 14598172, 10585886, 4424886, 4441366, 5099217, 8329439

828. HMR_4184, EC 1.8.2.1
   2 ferricytochrome C [mitochondria] + H2O [cytosol] + sulfite [cytosol] -> 2 ferrocytochrome C [mitochondria] + 2 H+ [cytosol] + sulfate [cytosol]
   Genes: SUOX
   Evidence: PMID 17459792

829. HMR_4871
   malonate [cytosol] + sulfate [mitochondria] <-> malonate [mitochondria] + sulfate [cytosol]
   Genes: SLC25A10
   Evidence: PMID 14598172, 10585886, 4424886, 4441366, 5099217, 8329439

830. HMR_4870
   malonate [mitochondria] + Pi [cytosol] <-> malonate [cytosol] + Pi [mitochondria]
   Genes: SLC25A10
   Evidence: PMID 14598172, 10585886, 4424886, 4441366, 5099217, 8329439

831. HMR_4872
   malonate [cytosol] + sulfite [mitochondria] <-> malonate [mitochondria] + sulfite [cytosol]
   Genes: SLC25A10
   Evidence: PMID 14598172, 10585886, 4424886, 4441366, 5099217, 8329439

832. Transport of Quinolinic Acid
   sulfate [cytosol] + quinolinate [extracellular] <-> quinolinate [cytosol] + sulfate [extracellular]
   Genes: SLC22A6

833. HMR_4946
   2 HCO3- [cytosol] + sulfate [extracellular] -> 2 HCO3- [extracellular] + sulfate [cytosol]
   Genes: SLC26A1 or SLC26A2 or SLC26A11
   Evidence: PMID 12759755

834. HMR_9590
   2 H+ [extracellular] + sulfate [extracellular] -> 2 H+ [cytosol] + sulfate [cytosol]
   Genes: SLC26A1 or SLC26A2

835. HMR_4940
   GSH [cytosol] + Pi [mitochondria] <-> GSH [mitochondria] + Pi [cytosol]
   Genes: SLC25A10
   Evidence: PMID 15845418, 16600197, 9639574

836. ATP-Binding Cassette (ABC) Tcdb:3.A.1.208.15, EC 2.3.1.86
   ATP [cytosol] + GSH [cytosol] + H2O [cytosol] -> ADP [cytosol] + GSH [extracellular] + H+ [cytosol] + Pi [cytosol]
   Genes: ABCC5
   Evidence: PMID 16858612

837. HMR_4977
   acetoacetate [cytosol] + H+ [cytosol] -> acetoacetate [mitochondria] + H+ [mitochondria]
   Genes: SLC16A1
   Evidence: PMID 12739169, 18305372

838. HMR_5016
   (R)-3-hydroxybutanoate [cytosol] + H+ [cytosol] -> (R)-3-hydroxybutanoate [mitochondria] + H+ [mitochondria]
   Genes: SLC16A1
   Evidence: PMID 12739169, 18305372

839. HMR_8075
   2-hydroxybutyrate [extracellular] + H+ [extracellular] -> 2-hydroxybutyrate [cytosol] + H+ [cytosol]
   Genes: SLC16A7 or SLC16A3 or SLC16A1

840. HMR_6532
   2 chloride [extracellular] + HCO3- [cytosol] -> 2 chloride [cytosol] + HCO3- [extracellular]
   Genes: SLC26A6

841. HMR_6533
   2 chloride [extracellular] + hydroxide [cytosol] -> 2 chloride [cytosol] + hydroxide [extracellular]
   Genes: SLC26A6

842. HMR_7682
   5-formyl-THF [cytosol] + hydroxide [extracellular] <-> 5-formyl-THF [extracellular] + hydroxide [cytosol]
   Genes: SLC19A1
   Evidence: PMID 9602167

843. 5-Formyltetrahydrofolate Transport via Anion Exchange
   5-formyl-THF [extracellular] + H2O [cytosol] <-> 5-formyl-THF [cytosol] + H2O [extracellular]
   Genes: SLC19A1
   Evidence: PMID 11375437, 14770311

Subsystem: Transport reactions